One subsystem of Lactobacillus sp. UMNPBX16 (Tjmoutinho/Lactobacillus), a genome-scale metabolic model of Lactobacillus sp. UMNPBX16: 9 reactions and 8 genes.
The model file names no subsystems; reactions are grouped by the subsystem or pathway that their identifiers have in BiGG, VMH, KEGG or MetaCyc, so a group may be only a fragment of its pathway.

1. Succinate-semialdehyde:NADP+ oxidoreductase, EC 1.2.1.16, 1.2.1.79
   H2O + NADP + 4-Oxobutanoate → NADPH + Succinate + 2 H+  (cytosol)
   Genes: 2042031_._3_._peg_._726

2. N-Acetyl-L-aspartate amidohydrolase, EC 3.5.1.15
   H2O + N-Acetyl-L-aspartate ⇌ Acetate + L-Aspartate  (cytosol)
   Genes: 2042031_._3_._peg_._2074

3. L-aspartate:L-glutamine amido-ligase (AMP-forming), EC 6.3.5.4
   H2O + ATP + L-Aspartate + L-Glutamine → PPi + AMP + L-Glutamate + 2 H+ + L-Asparagine  (cytosol)
   Genes: 2042031_._3_._peg_._1084

4. L-Glutamate:ammonia ligase (ADP-forming), EC 6.3.1.2
   ATP + NH3 + L-Glutamate → ADP + Phosphate + L-Glutamine + H+  (cytosol)
   Genes: 2042031_._3_._peg_._1322

5. L-Glutamine amidohydrolase, EC 3.5.1.2, 3.5.1.38, 6.3.5.4
   H2O + L-Glutamine → NH3 + L-Glutamate  (cytosol)
   Genes: 2042031_._3_._peg_._2042

6. L-Aspartate:2-oxoglutarate aminotransferase, EC 2.6.1.1
   2-Oxoglutarate + L-Aspartate ⇌ L-Glutamate + Oxaloacetate  (cytosol)
   Genes: 2042031_._3_._peg_._256

7. L-Aspartate:ammonia ligase (AMP-forming), EC 6.3.1.1, 6.3.5.4
   ATP + NH3 + L-Aspartate → PPi + AMP + 2 H+ + L-Asparagine  (cytosol)
   Genes: 2042031_._3_._peg_._513

8. Succinate-semialdehyde:NAD+ oxidoreductase, EC 1.2.1.16, 1.2.1.24
   H2O + NAD + 4-Oxobutanoate → NADH + Succinate + 2 H+  (cytosol)
   Genes: 2042031_._3_._peg_._726

9. Carbon-dioxide:ammonia ligase (ADP-forming,carbamate-phosphorylating), EC 6.3.4.16, 6.3.4.16-
   H2O + 2 ATP + CO2 + NH3 ⇌ 2 ADP + Phosphate + 3 H+ + Carbamoylphosphate  (cytosol)
   Genes: 2042031_._3_._peg_._106

Subsystem: Alanine, aspartate and glutamate metabolism